lipid A-core biosynthesis (E. coli K-12) in an organism or community that the file does not name
Subsystem of output_orthofinder_from_sf301 (PaulineGHG/aucomana), a genome-scale metabolic model of an organism or community that the file does not name. It holds 4 reactions and 4 genes.

- α-D-Kdo-(2→4)-α-D-Kdo-(2→6)-lipid A (E. coli) + ADP-L-glycero-β-D-manno-heptose → heptosyl-Kdo2-lipid A + ADP + H+ in the cytosol. heptosyl transferase I, encoded by ECIAI1_3793.
- heptosyl-Kdo2-lipid A + ADP-L-glycero-β-D-manno-heptose → H+ + (heptosyl)2-Kdo2-lipid A + ADP in the cytosol. ADP-heptose--lps heptosyltransferase II, encoded by ECIAI1_3792.
- UDP-α-D-glucose + (heptosyl)2-Kdo2-lipid A → H+ + glucosyl-(heptosyl)2-Kdo2-lipid A + UDP in the cytosol. LPS alpha1,3-glucosyltransferase, encoded by ECIAI1_3801.
- UDP-α-D-glucose + galactosyl-(glucosyl)2-(heptosyl)3-Kdo2-lipid A-bisphosphate → galactosyl-(glucosyl)3-(heptosyl)3-Kdo2-lipid A-bisphosphate + UDP + H+ in the cytosol. putative UDP-glucose:(galactosyl) LPS alpha1,2-glucosyltransferase, encoded by ECIAI1_3798.

Genes: ECIAI1_3792, ECIAI1_3793, ECIAI1_3801, ECIAI1_3798